Organism: Bos taurus
Category: Metabolite Pathway / Metabolic
Propagated by homology from SMP0034568

## Description
A triglyceride (TG, triacylglycerol, TAG, or triacylglyceride) is an ester derived from glycerol and three fatty acids. Triglycerides are the main constituents of body fat in humans and other animals, as well as vegetable fat. They are also present in the blood to enable the bidirectional transference of adipose fat and blood glucose from the liver, and are a major component of human skin oils. (Wikipedia) De novo biosynthesis of triglycerides is also known as the phosphatidic acid pathway, and it is mainly associated with the liver and adipose tissue. All membrane-localized enzymes are coloured dark green in the image. First, dihydroxyacetone phosphate (or glycerone phosphate) from glycolysis is used by the cytosolic enzyme glycerol-3-phosphate dehydrogenase [NAD(+)] to synthesize sn-glycerol 3-phosphate. Second, the mitochondrial outer membrane enzyme glycerol-3-phosphate acyltransferase esterifies an acyl-group to the sn-1 position of sn-glycerol 3-phosphate to form 1-acyl-sn-glycerol 3-phosphate (lysophosphatidic acid or LPA). The next three steps are localized to the endoplasmic reticulum membrane. The enzyme 1-acyl-sn-glycerol-3-phosphate acyltransferase converts LPA into phosphatidic acid (1,2-diacyl-sn-glycerol 3-phosphate) by esterifying an acyl-group to the sn-2 position of the glycerol backbone. Next, magnesium-dependent phosphatidate phosphatase catalyzes the conversion of phosphatidic acid into diacylglycerol. Last, the enzyme diacylglycerol O-acyltransferase synthesizes triacylglycerol from diacylglycerol and a fatty acyl-CoA.

## Proteins
Glycerol-3-phosphate dehydrogenase [NAD(+)], cytoplasmic (GPD1, Q5EA88)

## Metabolites
Coenzyme A; DG(20:2(11Z,14Z)/18:0/0:0); Dihydroxyacetone phosphate; Eicosadienoyl-CoA; Glycerol 3-phosphate; Hydrogen Ion; LysoPA(20:2(11Z,14Z)/0:0); NAD; NADH; PA(20:2(11Z,14Z)/18:0); Phosphate; Stearoyl-CoA; TG(20:2(11Z,14Z)/18:0/18:3(9Z,12Z,15Z)); Water; α-Linolenoyl-CoA

## Reactions among these elements
1. Dihydroxyacetone phosphate + NADH => Glycerol 3-phosphate + NAD; catalyst: Glycerol-3-phosphate dehydrogenase [NAD(+)], cytoplasmic (GPD1)
2. Eicosadienoyl-CoA + Glycerol 3-phosphate => Coenzyme A + LysoPA(20:2(11Z,14Z)/0:0); catalyst: Glycerol-3-phosphate acyltransferase (GNPAT)
3. LysoPA(20:2(11Z,14Z)/0:0) + Stearoyl-CoA => Coenzyme A + PA(20:2(11Z,14Z)/18:0); catalyst: 1-Acyl-sn-glycerol-3-phosphate acyltransferase
4. PA(20:2(11Z,14Z)/18:0) + Water => DG(20:2(11Z,14Z)/18:0/0:0) + Phosphate; catalyst: Phosphatidate phosphatase
5. DG(20:2(11Z,14Z)/18:0/0:0) + α-Linolenoyl-CoA => TG(20:2(11Z,14Z)/18:0/18:3(9Z,12Z,15Z)) + Coenzyme A; catalyst: Diacylglycerol O-acyltransferase

## References
PMID 16305752, PMID 16276094, PMID 11860120, PMID 19393038, PMID 11827942, PMID 12077321

Pathway: De Novo Triacylglycerol Biosynthesis TG(20:2(11Z,14Z)/18:0/18:3(9Z,12Z,15Z)) (SMP0160218, PW161887)